Glutathione metabolism in Staphylococcus aureus M0108
Subsystem of AGORA2 Staphylococcus aureus M0108, a genome-scale metabolic model of Staphylococcus aureus M0108, version 2.01. It holds 6 reactions and 4 genes.

1. (5-Glutamyl)-peptide:amino-acid 5-glutamyltransferase, EC 2.3.2.2
   L-3-Cyanoalanine + L-glutamate + H+ ⇌ gamma-Glutamyl-beta-cyanoalanine + H2O  (cytosol)
   Genes: UG3_RS04780

2. (5-Glutamyl)-peptide:amino-acid 5-glutamyltransferase, EC 2.3.2.2
   L-3-Cyanoalanine + L-glutamate + 2 H+ → gamma-Glutamyl-3-aminopropiononitrile + CO2 + H2O  (cytosol)
   Genes: UG3_RS04780

3. Alanyl Aminopeptidase (Cys-Gly), EC 3.4.11.1, 3.4.11.2, 3.4.11.23, 3.4.13.-, 3.4.13.18
   L-cysteinylglycine + H2O → L-cysteine + Glycine  (cytosol)
   Genes: UG3_RS13305 or UG3_RS08240 or UG3_RS11375

4. Gamma-Glutamylcysteine Synthetase, EC 6.3.2.2
   ATP + L-cysteine + L-glutamate → ADP + gamma-L-Glutamyl-L-cysteine + H+ + phosphate  (cytosol)

5. Glutathione Synthetase, EC 6.3.2.3
   ATP + gamma-L-Glutamyl-L-cysteine + Glycine → ADP + Reduced glutathione + H+ + phosphate  (cytosol)

6. Gamma-glutamyltransferase, EC 2.3.2.2
   L-cysteinylglycine + L-glutamate → Reduced glutathione + H2O  (cytosol)
   Genes: UG3_RS04780

Genes: UG3_RS04780, UG3_RS13305, UG3_RS08240, UG3_RS11375